Pathway: Metabolic pathways - Euwallacea fornicatus (polyphagous shot-hole borer) (part 6 of 8)
KEGG pathway efor01100
Organism: Euwallacea fornicatus (polyphagous shot-hole borer) (Eukaryotes > Animals > Insects > Coleoptera)
Genes are placed on KEGG's reference pathway by orthology. The organism may not use every step.
Only part of this genome's gene assignments is listed here.

Further reactions
- Tetrahydrofolate <=> 10-Formyltetrahydrofolate. 10-Formyltetrahydrofolate + NADP+ + H2O <=> Tetrahydrofolate + CO2 + NADPH + H+ (R00941, EC 1.5.1.6). Catalysed by formyltetrahydrofolate dehydrogenase: 136344873.
- Folinic acid <=> 5,10-Methenyltetrahydrofolate. ATP + Folinic acid + H+ <=> ADP + Orthophosphate + 5,10-Methenyltetrahydrofolate (R02301, EC 6.3.3.2). Catalysed by 5-formyltetrahydrofolate cyclo-ligase: Mthfs (136339035).
- Tetrahydrofolate <=> 10-Formyltetrahydrofolate. L-Methionyl-tRNA + 10-Formyltetrahydrofolate <=> Tetrahydrofolate + N-Formylmethionyl-tRNA (R03940, EC 2.1.2.9). Catalysed by methionyl-tRNA formyltransferase: 136339763.
- Tetrahydrofolate <=> 5,10-Methenyltetrahydrofolate. 5'-Phosphoribosylglycinamide + 5,10-Methenyltetrahydrofolate + H2O <=> 5'-Phosphoribosyl-N-formylglycinamide + Tetrahydrofolate (R04326, EC 2.1.2.2). Catalysed by phosphoribosylamine--glycine ligase / phosphoribosylglycinamide formyltransferase / phosphoribosylformylglycinamidine cyclo-ligase: Gart.
- Folate <=> Tetrahydrofolate. Tetrahydrofolate + 2 NADP+ <=> Folate + 2 NADPH + 2 H+ (R00940, EC 1.5.1.3). Catalysed by dihydrofolate reductase: Dhfr.
- Dihydrofolate <=> Folate. Dihydrofolate + NADP+ <=> Folate + NADPH + H+ (R02236, EC 1.5.1.3). Catalysed by dihydrofolate reductase: Dhfr.
- Methanethiol <=> Hydrogen sulfide. Methanethiol + Oxygen + H2O <=> Hydrogen sulfide + Formaldehyde + Hydrogen peroxide (R01851, EC 1.8.3.4). Catalysed by methanethiol oxidase: 136349355.
- AMP <=> Adenosine. ATP + Adenosine <=> ADP + AMP (R00185, EC 2.7.1.20). Catalysed by adenosine kinase: Adk2 (136338810), 136348259.
- AMP <=> Adenine. AMP + Diphosphate <=> Adenine + 5-Phospho-alpha-D-ribose 1-diphosphate (R00190, EC 2.4.2.7). Catalysed by adenine phosphoribosyltransferase: Aprt (136342393).
- P1,P4-Bis(5'-adenosyl)tetraphosphate <=> ATP. P1,P4-Bis(5'-adenosyl)tetraphosphate + H2O <=> ATP + AMP (R00184, EC 3.6.1.17). Catalysed by bis(5'-nucleosidyl)-tetraphosphatase: Apf (136350643).
- ATP <=> 3',5'-Cyclic AMP. ATP <=> 3',5'-Cyclic AMP + Diphosphate (R00089, EC 4.6.1.1). Catalysed by adenylate cyclase: ACXD; adenylate cyclase 1: rut; adenylate cyclase 2: Adcy2; adenylate cyclase 3: Ac3; adenylate cyclase 5: 136344226; adenylate cyclase 8: Adcy8; adenylate cyclase 9: Ac13E.
- 3',5'-Cyclic AMP <=> AMP. 3',5'-Cyclic AMP + H2O <=> AMP (R00191, EC 3.1.4.17, 3.1.4.53). Catalysed by cAMP-specific phosphodiesterase 4: dnc (136343304), 136344687; dual 3',5'-cyclic-AMP and -GMP phosphodiesterase 11: Pde11; cGMP-dependent 3',5'-cyclic phosphodiesterase: 136350903; high affinity cAMP-specific and IBMX-insensitive 3',5'-cyclic phosphodiesterase 8: Pde8 (136348109); cAMP and cAMP-inhibited cGMP 3',5'-cyclic phosphodiesterase 10: 136342432.
- dATP <=> dADP. dATP + Pyruvate <=> dADP + Phosphoenolpyruvate (R01138, EC 2.7.1.40). Catalysed by pyruvate kinase: 136345375.
- dADP <=> dAMP. ATP + dAMP <=> ADP + dADP (R01547, EC 2.7.4.3). Catalysed by adenylate kinase: Ak1, Ak2; adenylate kinase: Ak6.
- dAMP <=> Deoxyadenosine. dAMP + H2O <=> Deoxyadenosine + Orthophosphate (R02088, EC 3.1.3.5, 3.1.3.89). Catalysed by 5'-nucleotidase: 136341504, Nt5b; 5'-deoxynucleotidase: 136342646; 5'-nucleotidase: 136347284.
- Deoxyadenosine <=> Deoxyinosine. Deoxyadenosine + H2O <=> Deoxyinosine + Ammonia (R02556, EC 3.5.4.4). Catalysed by adenosine deaminase CECR1: 136349329.
- Hydrogen sulfide <=> S-Sulfanylglutathione. Hydrogen sulfide + Glutathione + Quinone <=> S-Sulfanylglutathione + Hydroquinone (R11929, EC 1.8.5.8). Catalysed by eukaryotic sulfide quinone oxidoreductase: Sqor (136350293).
- S-Sulfanylglutathione <=> Sulfite. S-Sulfanylglutathione + Oxygen + H2O <=> Glutathione + Sulfite (R08678, EC 1.13.11.18). Catalysed by sulfur dioxygenase: 136339555.
- Cob(I)yrinate a,c diamide <=> Adenosyl cobyrinate a,c diamide. Cob(I)yrinate a,c diamide + ATP <=> Adenosyl cobyrinate a,c diamide + Triphosphate (R05220, EC 2.5.1.17). Catalysed by cob(I)alamin adenosyltransferase: 136342461.
- 1-(5'-Phosphoribosyl)-5-amino-4-imidazolecarboxamide <=> 5-Amino-4-imidazolecarboxyamide. 1-(5'-Phosphoribosyl)-5-amino-4-imidazolecarboxamide + Diphosphate <=> 5-Amino-4-imidazolecarboxyamide + 5-Phospho-alpha-D-ribose 1-diphosphate (R04378, EC 2.4.2.7). Catalysed by adenine phosphoribosyltransferase: Aprt.
- IMP <=> GMP. IMP + Ammonia + NADP+ <=> GMP + NADPH + H+ (R01134, EC 1.7.1.7). Catalysed by GMP reductase: 136340666.
- Dimethylallyl diphosphate <=> tRNA containing 6-isopentenyladenosine. Dimethylallyl diphosphate + tRNA adenine <=> Diphosphate + tRNA containing 6-isopentenyladenosine (R01122, EC 2.5.1.75). Catalysed by tRNA dimethylallyltransferase: 136346837.
- 3-Methyl-2-oxobutanoic acid <=> [Dihydrolipoyllysine-residue (2-methylpropanoyl)transferase] S-(2-methylpropanoyl)dihydrolipoyllysine. 3-Methyl-2-oxobutanoic acid + Enzyme N6-(lipoyl)lysine <=> [Dihydrolipoyllysine-residue (2-methylpropanoyl)transferase] S-(2-methylpropanoyl)dihydrolipoyllysine + CO2 (R01701, EC 1.2.4.4). Catalysed by 2-oxoisovalerate dehydrogenase E1 component subunit alpha: BckdhA; 2-oxoisovalerate dehydrogenase E1 component subunit beta: BckdhB.
- 2-Oxobutanoate <=> 2-(alpha-Hydroxypropyl)thiamine diphosphate. 2-Oxobutanoate + Thiamin diphosphate <=> 2-(alpha-Hydroxypropyl)thiamine diphosphate + CO2 (R10996, EC 1.2.4.4). Catalysed by 2-oxoisovalerate dehydrogenase E1 component subunit alpha: BckdhA; 2-oxoisovalerate dehydrogenase E1 component subunit beta: BckdhB.
- 2-(alpha-Hydroxypropyl)thiamine diphosphate <=> Enzyme N6-(S-propyldihydrolipoyl)lysine. 2-(alpha-Hydroxypropyl)thiamine diphosphate + Enzyme N6-(lipoyl)lysine <=> Enzyme N6-(S-propyldihydrolipoyl)lysine + Thiamin diphosphate (R10997, EC 1.2.4.4). Catalysed by 2-oxoisovalerate dehydrogenase E1 component subunit alpha: BckdhA; 2-oxoisovalerate dehydrogenase E1 component subunit beta: BckdhB.
- (S)-3-Methyl-2-oxopentanoic acid <=> [Dihydrolipoyllysine-residue (2-methylpropanoyl)transferase] S-(2-methylbutanoyl)dihydrolipoyllysine. (S)-3-Methyl-2-oxopentanoic acid + Enzyme N6-(lipoyl)lysine <=> [Dihydrolipoyllysine-residue (2-methylpropanoyl)transferase] S-(2-methylbutanoyl)dihydrolipoyllysine + CO2 (R04225, EC 1.2.4.4). Catalysed by 2-oxoisovalerate dehydrogenase E1 component subunit alpha: BckdhA; 2-oxoisovalerate dehydrogenase E1 component subunit beta: BckdhB.
- (S)-2-Methylbutanoyl-CoA <=> [Dihydrolipoyllysine-residue (2-methylpropanoyl)transferase] S-(2-methylbutanoyl)dihydrolipoyllysine. (S)-2-Methylbutanoyl-CoA + Enzyme N6-(dihydrolipoyl)lysine <=> CoA + [Dihydrolipoyllysine-residue (2-methylpropanoyl)transferase] S-(2-methylbutanoyl)dihydrolipoyllysine (R03174, EC 2.3.1.168). Catalysed by 2-oxoisovalerate dehydrogenase E2 component (dihydrolipoyl transacylase): Dbct.
- D-Fructose <=> D-Fructose 6-phosphate. ATP + D-Fructose <=> ADP + D-Fructose 6-phosphate (R00760, EC 2.7.1.1). Catalysed by hexokinase: 136341202.
- D-Fructose 1-phosphate <=> Glycerone phosphate. D-Fructose 1-phosphate <=> Glycerone phosphate + D-Glyceraldehyde (R02568, EC 4.1.2.13). Catalysed by fructose-bisphosphate aldolase, class I: Ald1.
- beta-D-Glucose <=> beta-D-Glucose 6-phosphate. ATP + beta-D-Glucose <=> ADP + beta-D-Glucose 6-phosphate (R01600, EC 2.7.1.1). Catalysed by hexokinase: 136341202.
- CMP <=> Cytidine. CMP + H2O <=> Cytidine + Orthophosphate (R00511, EC 3.1.3.5). Catalysed by 5'-nucleotidase: 136341504, Nt5b; 5'-nucleotidase: 136347284.
- Malonate <=> Malonyl-CoA. ATP + Malonate + CoA <=> AMP + Diphosphate + Malonyl-CoA (R12300, EC 6.2.1.76, 6.2.1.-). Catalysed by malonyl-CoA/methylmalonyl-CoA synthetase: Acsf3.
- Uracil <=> Pseudouridine 5'-phosphate. Uracil + D-Ribose 5-phosphate <=> Pseudouridine 5'-phosphate + H2O (R01055, EC 4.2.1.70). Catalysed by pseudouridylate synthase / pseudouridine kinase: 136350905.
- CMP <=> Cytidine. ATP + Cytidine <=> ADP + CMP (R00513, EC 2.7.1.48). Catalysed by uridine kinase: Uck (136338696), l(2)k01209 (136339461).
- CMP <=> Cytidine. UTP + Cytidine <=> UDP + CMP (R00516). Catalysed by uridine kinase: Uck, l(2)k01209.
- CMP <=> Cytidine. GTP + Cytidine <=> GDP + CMP (R00517, EC 2.7.1.48). Catalysed by uridine kinase: Uck, l(2)k01209.
- CMP <=> Cytidine. dATP + Cytidine <=> dADP + CMP (R01548). Catalysed by uridine kinase: Uck, l(2)k01209.
- CMP <=> Cytidine. dGTP + Cytidine <=> dGDP + CMP (R02091). Catalysed by uridine kinase: Uck, l(2)k01209.
- CMP <=> Cytidine. dCTP + Cytidine <=> dCDP + CMP (R02371). Catalysed by uridine kinase: Uck, l(2)k01209.
- CMP <=> Cytidine. dUTP + Cytidine <=> dUDP + CMP (R02372). Catalysed by uridine kinase: Uck, l(2)k01209.
- CDP <=> CMP. ATP + CMP <=> ADP + CDP (R00512, EC 2.7.4.14). Catalysed by UMP-CMP kinase: Dak1.
- dUDP <=> dUMP. ATP + dUMP <=> ADP + dUDP (R02098, EC 2.7.4.9). Catalysed by dTMP kinase: 136341777.
- dUMP <=> dCMP. dCMP + H2O <=> dUMP + Ammonia (R01663, EC 3.5.4.12). Catalysed by dCMP deaminase: 136347266.
- D-Proline <=> 1-Pyrroline-2-carboxylate. D-Proline + Oxygen <=> 1-Pyrroline-2-carboxylate + Hydrogen peroxide (R02894, EC 1.4.3.3). Catalysed by D-amino-acid oxidase: Daao2.
- L-Serine <=> 5,10-Methylenetetrahydromethanopterin. L-Serine + 5,6,7,8-Tetrahydromethanopterin <=> 5,10-Methylenetetrahydromethanopterin + Glycine + H2O (R09099, EC 2.1.2.1). Catalysed by glycine hydroxymethyltransferase: Shmt.
- UDP-N-acetyl-alpha-D-glucosamine <=> Chitin. UDP-N-acetyl-alpha-D-glucosamine + Chitin <=> UDP + Chitin (R02335, EC 2.4.1.16). Catalysed by chitin synthase: Chs2 (136341392), kkv (136348298).
- Uroporphyrinogen I <=> Coproporphyrinogen I. Uroporphyrinogen I <=> Coproporphyrinogen I + 4 CO2 (R04972, EC 4.1.1.37). Catalysed by uroporphyrinogen decarboxylase: Urod.
- Heme <=> Cytochrome c. Cytochrome c <=> Apocytochrome c + Heme (R02480, EC 4.4.1.17). Catalysed by cytochrome c heme-lyase: Cchl (136343260).
- Heme <=> Heme O. Heme + H2O + trans,trans-Farnesyl diphosphate <=> Heme O + Diphosphate (R07411, EC 2.5.1.141). Catalysed by heme o synthase: Cox10 (136348681).
- Heme O <=> Heme A. Heme O + H2O + 2 Acceptor <=> Heme A + 2 Reduced acceptor (R07412, EC 1.17.99.9). Catalysed by heme a synthase: 136345269.
- L-Proline <=> Hydroxyproline. L-Proline + 2-Oxoglutarate + Oxygen <=> Hydroxyproline + Succinate + CO2 (R01252, EC 1.14.11.2). Catalysed by prolyl 4-hydroxylase: PH4alphaEFB (136343779).
- Hydroxyproline <=> L-1-Pyrroline-3-hydroxy-5-carboxylate. Hydroxyproline + NAD+ <=> L-1-Pyrroline-3-hydroxy-5-carboxylate + NADH + H+ (R03291, EC 1.5.1.2). Catalysed by pyrroline-5-carboxylate reductase: 136340606, P5cr, P5cr-2.
- Hydroxyproline <=> L-1-Pyrroline-3-hydroxy-5-carboxylate. Hydroxyproline + NADP+ <=> L-1-Pyrroline-3-hydroxy-5-carboxylate + NADPH + H+ (R03293, EC 1.5.1.2). Catalysed by pyrroline-5-carboxylate reductase: 136340606, P5cr, P5cr-2.
- alpha-D-Ribose 1-phosphate <=> D-Ribose 5-phosphate (R01057, EC 5.4.2.2, 5.4.2.7). Catalysed by phosphoglucomutase: Pgm1; phosphoglucomutase / phosphopentomutase: Pgm2a.
- UMP <=> Uridine. UMP + H2O <=> Uridine + Orthophosphate (R00963, EC 3.1.3.5). Catalysed by 5'-nucleotidase: 136341504, Nt5b; 5'-nucleotidase: 136347284.
- UMP <=> Uridine. UTP + Uridine <=> UDP + UMP (R00967). Catalysed by uridine kinase: Uck, l(2)k01209.
- UMP <=> Uridine. GTP + Uridine <=> GDP + UMP (R00968, EC 2.7.1.48). Catalysed by uridine kinase: Uck, l(2)k01209.
- UMP <=> Uridine. ITP + Uridine <=> IDP + UMP (R00970). Catalysed by uridine kinase: Uck, l(2)k01209.
- UMP <=> Uridine. dGTP + Uridine <=> dGDP + UMP (R01880). Catalysed by uridine kinase: Uck, l(2)k01209.
- UMP <=> Uridine. dTTP + Uridine <=> dTDP + UMP (R02097). Catalysed by uridine kinase: Uck, l(2)k01209.
- UMP <=> Uridine. dCTP + Uridine <=> dCDP + UMP (R02327). Catalysed by uridine kinase: Uck, l(2)k01209.
- UMP <=> Uridine. dUTP + Uridine <=> dUDP + UMP (R02332). Catalysed by uridine kinase: Uck, l(2)k01209.
- Thiamin diphosphate <=> Thiamin triphosphate. Thiamin diphosphate + ADP <=> Thiamin triphosphate + AMP (R11319, EC 2.7.4.3). Catalysed by adenylate kinase: Ak1, Ak2.
- 1-Phosphatidyl-D-myo-inositol <=> Inositol 1-phosphate. 1-Phosphatidyl-D-myo-inositol + H2O <=> Inositol 1-phosphate + 1,2-Diacyl-sn-glycerol (R03332, EC 3.1.4.11). Catalysed by phosphatidylinositol phospholipase C, gamma-1: sl; phosphatidylinositol phospholipase C, beta: norpA, Plc21C; phosphatidylinositol phospholipase C, epsilon: 136350994.
- myo-Inositol <=> 2,4,6/3,5-Pentahydroxycyclohexanone. myo-Inositol + NAD+ <=> 2,4,6/3,5-Pentahydroxycyclohexanone + NADH + H+ (R01183, EC 1.1.1.18). Catalysed by myo-inositol 2-dehydrogenase / D-chiro-inositol 1-dehydrogenase: 136346545.
- myo-Inositol + CDP-diacylglycerol <=> 1-Phosphatidyl-D-myo-inositol. CDP-diacylglycerol + myo-Inositol <=> CMP + 1-Phosphatidyl-D-myo-inositol (R01802, EC 2.7.8.11). Catalysed by CDP-diacylglycerol--inositol 3-phosphatidyltransferase: Pis (136342504).
- 1-Phosphatidyl-D-myo-inositol <=> 1-Phosphatidyl-1D-myo-inositol 3-phosphate. ATP + 1-Phosphatidyl-D-myo-inositol <=> ADP + 1-Phosphatidyl-1D-myo-inositol 3-phosphate (R03362, EC 2.7.1.137, 2.7.1.154). Catalysed by phosphatidylinositol 3-kinase: Pi3K59F (136343476); phosphatidylinositol-4-phosphate 3-kinase: Pi3K68D (136345738).
- 1-Phosphatidyl-D-myo-inositol <=> 1-Phosphatidyl-1D-myo-inositol 3-phosphate. 1-Phosphatidyl-1D-myo-inositol 3-phosphate + H2O <=> 1-Phosphatidyl-D-myo-inositol + Orthophosphate (R03363, EC 3.1.3.67). Catalysed by phosphatidylinositol-3,4,5-trisphosphate 3-phosphatase and dual-specificity protein phosphatase PTEN: Pten (136340334).
- 1-Phosphatidyl-D-myo-inositol <=> 1-Phosphatidyl-1D-myo-inositol 4-phosphate. 1-Phosphatidyl-1D-myo-inositol 4-phosphate + H2O <=> 1-Phosphatidyl-D-myo-inositol + Orthophosphate (R11680, EC 3.1.3.-). Catalysed by phosphatidylinositol 4-phosphatase: Sac1 (136341889); phosphatidylinositol 4-phosphatase: sp3 (136340806).
- 1-Phosphatidyl-1D-myo-inositol 4-phosphate <=> 1-Phosphatidyl-D-myo-inositol 4,5-bisphosphate. 1-Phosphatidyl-D-myo-inositol 4,5-bisphosphate + H2O <=> 1-Phosphatidyl-1D-myo-inositol 4-phosphate + Orthophosphate (R04404, EC 3.1.3.36). Catalysed by inositol polyphosphate 5-phosphatase INPP5B/F: Ocrl (136348178); inositol polyphosphate 5-phosphatase INPP5E: INPP5E (136340398); synaptojanin: Synj (136350430).
- 1-Phosphatidyl-1D-myo-inositol 4-phosphate <=> 1-Phosphatidyl-1D-myo-inositol 3,4-bisphosphate. ATP + 1-Phosphatidyl-1D-myo-inositol 4-phosphate <=> ADP + 1-Phosphatidyl-1D-myo-inositol 3,4-bisphosphate (R05795, EC 2.7.1.154). Catalysed by phosphatidylinositol-4-phosphate 3-kinase: Pi3K68D.
- (GlcN)1 (Ino(acyl)-P)1 (Man)3 (EtN)1 (P)1 <=> (GlcN)1 (Ino(acyl)-P)1 (Man)4 (EtN)1 (P)1. Dolichyl phosphate D-mannose + G00149 <=> Dolichyl phosphate + G00140 (R07129, EC 2.4.1.-). Catalysed by GPI mannosyltransferase 4: PIG-Z (136340916).
- (GlcN)1 (Ino(acyl)-P)1 (Man)4 (EtN)1 (P)1 <=> (GlcN)1 (Ino(acyl)-P)1 (Man)4 (EtN)2 (P)2. Phosphatidylethanolamine + G00140 <=> 1,2-Diacyl-sn-glycerol + G00141 (R05923, EC 2.7.-.-). Catalysed by GPI ethanolamine phosphate transferase 2/3 subunit F: PIG-F; GPI ethanolamine phosphate transferase 3 subunit O: PIG-O.
- (GlcN)1 (Ino(acyl)-P)1 (Man)4 (EtN)2 (P)2 <=> (GlcN)1 (Ino(acyl)-P)1 (Man)4 (EtN)3 (P)3. Phosphatidylethanolamine + G00141 <=> 1,2-Diacyl-sn-glycerol + G00151 (R05924, EC 2.7.-.-). Catalysed by GPI ethanolamine phosphate transferase 2/3 subunit F: PIG-F; ethanolamine phosphate transferase 2 subunit G: PIG-G.
- 2-Polyprenyl-6-methoxyphenol <=> 2-Polyprenyl-6-methoxy-1,4-benzoquinone. 2-Polyprenyl-6-methoxyphenol + Oxygen <=> 2-Polyprenyl-6-methoxy-1,4-benzoquinone + H2O (R08773, EC 1.14.13.-). Catalysed by 4-hydroxy-3-polyprenylbenzoate 5-hydroxylase / 2-methoxy-6-polyprenylphenol 4-hydroxylase: Coq6.
- 2-Polyprenyl-6-methoxy-1,4-benzoquinone <=> 2-Polyprenyl-3-methyl-6-methoxy-1,4-benzoquinone. 2-Polyprenyl-6-methoxy-1,4-benzoquinone + S-Adenosyl-L-methionine <=> 2-Polyprenyl-3-methyl-6-methoxy-1,4-benzoquinone + S-Adenosyl-L-homocysteine (R08774). Catalysed by 2-methoxy-6-polyprenyl-1,4-benzoquinol methylase: Coq5.
- L-Homocysteine <=> L-Methionine. S-Methyl-L-methionine + L-Homocysteine <=> 2 L-Methionine (R11063, EC 2.1.1.10). Catalysed by homocysteine S-methyltransferase: 136342056.
- Sucrose <=> D-Glucose + D-Fructose. Sucrose + H2O <=> D-Fructose + D-Glucose (R00801, EC 3.2.1.20). Catalysed by lysosomal alpha-glucosidase: 136348389.
- UDP-glucose <=> alpha,alpha'-Trehalose 6-phosphate. UDP-glucose + alpha-D-Glucose 6-phosphate <=> UDP + alpha,alpha'-Trehalose 6-phosphate (R02737, EC 2.4.1.15). Catalysed by trehalose 6-phosphate synthase/phosphatase: Tps1 (136345650).
- alpha,alpha'-Trehalose 6-phosphate <=> alpha,alpha-Trehalose. alpha,alpha'-Trehalose 6-phosphate + H2O <=> alpha,alpha-Trehalose + Orthophosphate (R02778, EC 3.1.3.12). Catalysed by trehalose 6-phosphate synthase/phosphatase: Tps1.
- D-Glucuronolactone <=> D-Glucarate. D-Glucuronolactone + NAD+ + 2 H2O <=> D-Glucarate + NADH + H+ (R02957, EC 1.2.1.3). Catalysed by aldehyde dehydrogenase (NAD+): 136340157, 136345266; aldehyde dehydrogenase family 7 member A1: Aldh7A1.
- (GlcNAc)3 (Man)3 (Asn)1 <=> (GlcNAc)3 (LFuc)1 (Man)3 (Asn)1. GDP-L-fucose + G00014 <=> GDP + G10770 (R09319, EC 2.4.1.68). Catalysed by glycoprotein 6-alpha-L-fucosyltransferase: FucT6.
- (Gal)1 (GlcNAc)3 (LFuc)1 (Man)3 (Asn)1 <=> (Gal)1 (GlcNAc)2 (LFuc)1 (Man)3 (Asn)1. G13057 + H2O <=> N-Acetyl-D-glucosamine + G13058 (R09323, EC 3.2.1.52). Catalysed by hexosaminidase: 136340562.
- (GlcNAc)3 (LFuc)1 (Man)3 (Asn)1 <=> (GlcNAc)3 (LFuc)2 (Man)3. GDP-L-fucose + G10770 <=> GDP + G05477 (R11318, EC 2.4.1.214). Catalysed by glycoprotein 3-alpha-L-fucosyltransferase: 136342003.
- (GlcNAc)3 (LFuc)2 (Man)3 <=> (GlcNAc)2 (LFuc)2 (Man)3 (Asn)1. G05477 + H2O <=> G10920 + N-Acetyl-D-glucosamine (R11317, EC 3.2.1.52). Catalysed by beta-hexosaminidase Fdl: Nag3 (136345754), fdl (136346749).
- (GlcNAc)4 (Man)3 (Xyl)1 (Asn)1 <=> (GlcNAc)4 (LFuc)1 (Man)3 (Xyl)1 (Asn)1. GDP-L-fucose + G00179 <=> GDP + G13056 (R09318, EC 2.4.1.214). Catalysed by glycoprotein 3-alpha-L-fucosyltransferase: 136342003.
- Indole-3-acetaldehyde <=> Indole-3-acetate. Indole-3-acetaldehyde + NAD+ + H2O <=> Indole-3-acetate + NADH + H+ (R02678, EC 1.2.1.3). Catalysed by aldehyde dehydrogenase (NAD+): 136340157, 136345266; aldehyde dehydrogenase family 7 member A1: Aldh7A1.
- 3,4-Dihydroxyphenylacetaldehyde <=> 3,4-Dihydroxyphenylacetate. 3,4-Dihydroxyphenylacetaldehyde + NAD+ + H2O <=> 3,4-Dihydroxyphenylacetate + NADH + H+ (R03300, EC 1.2.1.5). Catalysed by aldehyde dehydrogenase (NAD(P)+): 136347218.
- 3,4-Dihydroxyphenylacetaldehyde <=> 3,4-Dihydroxyphenylacetate. 3,4-Dihydroxyphenylacetaldehyde + NADP+ + H2O <=> 3,4-Dihydroxyphenylacetate + NADPH + H+ (R03302, EC 1.2.1.5). Catalysed by aldehyde dehydrogenase (NAD(P)+): 136347218.
- Formylanthranilate <=> Anthranilate. Formylanthranilate + H2O <=> Formate + Anthranilate (R00988, EC 3.5.1.9). Catalysed by arylformamidase: KFase.
- L-Kynurenine <=> 4-(2-Aminophenyl)-2,4-dioxobutanoate. L-Kynurenine + 2-Oxoglutarate <=> 4-(2-Aminophenyl)-2,4-dioxobutanoate + L-Glutamate (R01956, EC 2.6.1.7). Catalysed by kynurenine---oxoglutarate transaminase / cysteine-S-conjugate beta-lyase / glutamine---phenylpyruvate transaminase: Kyat; kynurenine/2-aminoadipate aminotransferase: 136342281.
- 3-Hydroxyanthranilate <=> Cinnavalininate. 2 3-Hydroxyanthranilate + 4 Oxygen <=> Cinnavalininate + 2 Superoxide + 2 Hydrogen peroxide + 2 H+ (R02670, EC 1.11.1.6). Catalysed by catalase: 136339611.
- Nicotinate D-ribonucleotide <=> Nicotinate. Nicotinate D-ribonucleotide + Diphosphate + ADP + Orthophosphate <=> Nicotinate + 5-Phospho-alpha-D-ribose 1-diphosphate + ATP + H2O + H+ (R01724, EC 6.3.4.21). Catalysed by nicotinate phosphoribosyltransferase: 136350298.
- Nicotinate D-ribonucleotide <=> Nicotinate D-ribonucleoside. Nicotinate D-ribonucleotide + H2O <=> Nicotinate D-ribonucleoside + Orthophosphate (R03346, EC 3.1.3.5). Catalysed by 5'-nucleotidase: 136341504, Nt5b; 5'-nucleotidase: 136347284.
- Nicotinate D-ribonucleotide <=> Nicotinate D-ribonucleoside. Nicotinate D-ribonucleotide + ADP <=> Nicotinate D-ribonucleoside + ATP (R03347, EC 2.7.1.173). Catalysed by nicotinamide/nicotinate riboside kinase: 136339082.
- NAD+ <=> Nicotinamide. NAD+ + H2O <=> Nicotinamide + ADP-ribose (R00102, EC 3.2.2.6). Catalysed by NAD(+) hydrolase SARM1: Sarm (136346887).
- NAD+ <=> NADP+. ATP + NAD+ <=> ADP + NADP+ (R00104, EC 2.7.1.23). Catalysed by NAD+ kinase: 136338992, Nadk2 (136341721).
- NAD+ <=> Nicotinamide. NAD+ + Histone N6-acetyl-L-lysine + H2O <=> Nicotinamide + Histone-L-lysine + O-Acetyl-ADP-ribose + H+ (R10633, EC 2.3.1.286). Catalysed by NAD-dependent protein deacetylase sirtuin 1: Sirt1 (136344681); NAD-dependent protein deacetylase sirtuin 2: Sirt2 (136344161); NAD-dependent protein deacetylase/lipoamidase sirtuin 4: Sirt4 (136347491); NAD-dependent protein deacetylase sirtuin 5: 136350687; NAD-dependent protein deacetylase sirtuin 6: Sirt6 (136341741); NAD-dependent protein deacetylase sirtuin 7: Sirt7 (136348303).
- NAD+ <=> Nicotinamide. NAD+ + Protein N6-acetyl-L-lysine + H2O <=> Nicotinamide + Protein lysine + O-Acetyl-ADP-ribose + H+ (R10634, EC 2.3.1.286). Catalysed by NAD-dependent protein deacetylase sirtuin 1: Sirt1; NAD-dependent protein deacetylase sirtuin 2: Sirt2; NAD-dependent protein deacetylase/lipoamidase sirtuin 4: Sirt4; NAD-dependent protein deacetylase sirtuin 5: 136350687; NAD-dependent protein deacetylase sirtuin 6: Sirt6; NAD-dependent protein deacetylase sirtuin 7: Sirt7.
- NAD+ <=> NADP+. NADPH + NAD+ + H+ <=> NADP+ + NADH + H+ (R13176, EC 7.1.1.1). Catalysed by proton-translocating NAD(P)+ transhydrogenase: 136349648.
- dGDP <=> dGTP. dGTP + Pyruvate <=> dGDP + Phosphoenolpyruvate (R01858, EC 2.7.1.40). Catalysed by pyruvate kinase: 136345375.
- dCDP <=> dCMP. ATP + dCMP <=> ADP + dCDP (R01665, EC 2.7.4.14). Catalysed by UMP-CMP kinase: Dak1.
- Links Enzyme N6-(lipoyl)lysine + 4-Methyl-2-oxopentanoate and [Dihydrolipoyllysine-residue (2-methylpropanoyl)transferase] S-(3-methylbutanoyl)dihydrolipoyllysine. 4-Methyl-2-oxopentanoate + Enzyme N6-(lipoyl)lysine <=> [Dihydrolipoyllysine-residue (2-methylpropanoyl)transferase] S-(3-methylbutanoyl)dihydrolipoyllysine + CO2 (R01702, EC 1.2.4.4). Catalysed by 2-oxoisovalerate dehydrogenase E1 component subunit alpha: BckdhA; 2-oxoisovalerate dehydrogenase E1 component subunit beta: BckdhB.
- L-Arginine <=> N(omega)-Hydroxyarginine. L-Arginine + Oxygen + NADPH + H+ <=> N(omega)-Hydroxyarginine + NADP+ + H2O (R00558, EC 1.14.13.39). Catalysed by nitric-oxide synthase, brain: Nos (136348708).
- N(omega)-Hydroxyarginine <=> Nitric oxide. NADPH + 2 N(omega)-Hydroxyarginine + 2 Oxygen + H+ <=> NADP+ + 2 Nitric oxide + 2 L-Citrulline + 2 H2O (R00111, EC 1.14.13.39). Catalysed by nitric-oxide synthase, brain: Nos.
- D-Arginine <=> 5-Guanidino-2-oxopentanoate. D-Arginine + H2O + Oxygen <=> 5-Guanidino-2-oxopentanoate + Ammonia + Hydrogen peroxide (R02923, EC 1.4.3.3). Catalysed by D-amino-acid oxidase: Daao2.
- L-Citrulline <=> L-Arginine. 2 L-Arginine + 4 Oxygen + 3 NADPH + 3 H+ <=> 2 Nitric oxide + 2 L-Citrulline + 3 NADP+ + 4 H2O (R00557, EC 1.14.13.39). Catalysed by nitric-oxide synthase, brain: Nos.
- Pyridoxamine phosphate <=> Pyridoxamine. ATP + Pyridoxamine <=> ADP + Pyridoxamine phosphate (R02493, EC 2.7.1.35). Catalysed by pyridoxine kinase: Pdxk.
- Pyridoxamine phosphate <=> Pyridoxamine. Pyridoxamine + Orthophosphate <=> Pyridoxamine phosphate + H2O (R02494, EC 3.1.3.74). Catalysed by pyridoxal phosphate phosphatase PHOSPHO2: 136345936.
- Androstenedione <=> 5alpha-Androstane-3,17-dione. 5alpha-Androstane-3,17-dione + NADP+ <=> Androstenedione + NADPH + H+ (R10242, EC 1.3.1.22). Catalysed by 3-oxo-5-alpha-steroid 4-dehydrogenase 3 / polyprenol reductase: 136340930.
- Estrone <=> Estradiol-17beta. Estradiol-17beta + NAD+ <=> Estrone + NADH + H+ (R02352, EC 1.1.1.62). Catalysed by 17beta-estradiol 17-dehydrogenase / very-long-chain 3-oxoacyl-CoA reductase: spidey (136350596); 17beta-estradiol 17-dehydrogenase / 3alpha(17beta)-hydroxysteroid dehydrogenase (NAD+) / 3-oxoacyl-[acyl-carrier protein] reductase alpha subunit: 136340514.
- Estriol <=> 16alpha-Hydroxyestrone. Estriol + NAD+ <=> 16alpha-Hydroxyestrone + NADH + H+ (R04681, EC 1.1.1.62). Catalysed by 17beta-estradiol 17-dehydrogenase / very-long-chain 3-oxoacyl-CoA reductase: spidey; 17beta-estradiol 17-dehydrogenase / 3alpha(17beta)-hydroxysteroid dehydrogenase (NAD+) / 3-oxoacyl-[acyl-carrier protein] reductase alpha subunit: 136340514.
- Estriol <=> 16alpha-Hydroxyestrone. Estriol + NADP+ <=> 16alpha-Hydroxyestrone + NADPH + H+ (R04682, EC 1.1.1.62). Catalysed by 17beta-estradiol 17-dehydrogenase / very-long-chain 3-oxoacyl-CoA reductase: spidey; 17beta-estradiol 17-dehydrogenase / 3alpha(17beta)-hydroxysteroid dehydrogenase (NAD+) / 3-oxoacyl-[acyl-carrier protein] reductase alpha subunit: 136340514.
- Estrone <=> Estradiol-17beta. Estradiol-17beta + NADP+ <=> Estrone + NADPH + H+ (R02353, EC 1.1.1.62). Catalysed by 17beta-estradiol 17-dehydrogenase / very-long-chain 3-oxoacyl-CoA reductase: spidey; 17beta-estradiol 17-dehydrogenase / 3alpha(17beta)-hydroxysteroid dehydrogenase (NAD+) / 3-oxoacyl-[acyl-carrier protein] reductase alpha subunit: 136340514.
- Thymidine <=> dTMP. dTMP + H2O <=> Thymidine + Orthophosphate (R01569, EC 3.1.3.5, 3.1.3.89). Catalysed by 5'-nucleotidase: 136341504, Nt5b; 5'-deoxynucleotidase: 136342646; 5'-nucleotidase: 136347284.
- Biotin <=> Biotinyl-5'-AMP. ATP + Biotin <=> Diphosphate + Biotinyl-5'-AMP (R01074, EC 6.3.4.10, 6.3.4.11, 6.3.4.15, 6.3.4.9). Catalysed by biotin---protein ligase: Hcs (136342532).
- Biotinyl-5'-AMP <=> Holo-[carboxylase]. Biotinyl-5'-AMP + Apo-[carboxylase] <=> AMP + Holo-[carboxylase] (R05145, EC 6.3.4.10, 6.3.4.11, 6.3.4.15, 6.3.4.9). Catalysed by biotin---protein ligase: Hcs.
- HCO3- <=> CO2. HCO3- + H+ <=> CO2 + H2O (R10092, EC 4.2.1.1). Catalysed by carbonic anhydrase: 136344411; carbonic anhydrase: CAHbeta (136350924).
- Starch <=> Dextrin. Starch <=> Dextrin + Maltose (R02112, EC 3.2.1.1). Catalysed by alpha-amylase: 136341331.
- Maltodextrin <=> Maltose. Maltodextrin + H2O <=> Maltose (R11262, EC 3.2.1.1). Catalysed by alpha-amylase: 136341331.
- Maltose <=> D-Glucose. Maltose + H2O <=> 2 D-Glucose (R00028, EC 3.2.1.20). Catalysed by lysosomal alpha-glucosidase: 136348389.
- S-Adenosyl-L-homocysteine <=> S-Adenosyl-L-methionine. S-Adenosyl-L-methionine + Glycine <=> S-Adenosyl-L-homocysteine + Sarcosine (R00367, EC 2.1.1.20). Catalysed by glycine N-methyltransferase: Gnmt (136342790).
- 6-Lactoyl-5,6,7,8-tetrahydropterin <=> Tetrahydrobiopterin. Tetrahydrobiopterin + NADP+ <=> 6-Lactoyl-5,6,7,8-tetrahydropterin + NADPH + H+ (R01813, EC 1.1.1.153). Catalysed by sepiapterin reductase: 136350809.
- Tetrahydrobiopterin <=> Dihydrobiopterin. Dihydrobiopterin + NADH + H+ <=> Tetrahydrobiopterin + NAD+ (R01793, EC 1.5.1.34). Catalysed by dihydropteridine reductase: Dhpr (136350818).
- 7,8-Dihydrobiopterin <=> Sepiapterin. 7,8-Dihydrobiopterin + NADP+ <=> Sepiapterin + NADPH + H+ (R02975, EC 1.1.1.153). Catalysed by sepiapterin reductase: 136350809.
- Tetrahydrobiopterin <=> Dihydrobiopterin. Dihydrobiopterin + NADPH + H+ <=> Tetrahydrobiopterin + NADP+ (R01794, EC 1.5.1.34). Catalysed by dihydropteridine reductase: Dhpr.
- Tetrahydrobiopterin <=> 4a-Hydroxytetrahydrobiopterin. L-Phenylalanine + Tetrahydrobiopterin + Oxygen <=> L-Tyrosine + 4a-Hydroxytetrahydrobiopterin (R07211, EC 1.14.16.1). Catalysed by phenylalanine-4-hydroxylase: Hn.
- 4a-Hydroxytetrahydrobiopterin <=> Dihydrobiopterin. 4a-Hydroxytetrahydrobiopterin <=> Dihydrobiopterin + H2O (R04734, EC 4.2.1.96). Catalysed by 4a-hydroxytetrahydrobiopterin dehydratase: Pcd (136342298).
- Tetrahydrobiopterin <=> 4a-Hydroxytetrahydrobiopterin. L-Tyrosine + Tetrahydrobiopterin + Oxygen <=> 3,4-Dihydroxy-L-phenylalanine + 4a-Hydroxytetrahydrobiopterin (R07212, EC 1.14.16.2). Catalysed by tyrosine 3-monooxygenase: ple.
- Tetrahydrobiopterin <=> 4a-Hydroxytetrahydrobiopterin. L-Tryptophan + Tetrahydrobiopterin + Oxygen <=> 5-Hydroxy-L-tryptophan + 4a-Hydroxytetrahydrobiopterin (R07213, EC 1.14.16.4). Catalysed by tryptophan 5-monooxygenase: Trh.
- 6-(1'-Hydroxy-2'-oxopropyl)-tetrahydropterin <=> 6-Pyruvoyltetrahydropterin. 6-(1'-Hydroxy-2'-oxopropyl)-tetrahydropterin + NADP+ <=> 6-Pyruvoyltetrahydropterin + NADPH + H+ (R11763, EC 1.1.1.153). Catalysed by sepiapterin reductase: 136350809.
- Tetrahydrobiopterin <=> 7,8-Dihydrobiopterin. Tetrahydrobiopterin + NADP+ <=> 7,8-Dihydrobiopterin + NADPH + H+ (R11765, EC 1.5.1.3). Catalysed by dihydrofolate reductase: Dhfr.
- Very-long-chain acyl-CoA <=> Very-long-chain trans-2,3-dehydroacyl-CoA. Very-long-chain acyl-CoA + NADP+ <=> Very-long-chain trans-2,3-dehydroacyl-CoA + NADPH + H+ (R10828, EC 1.3.1.93). Catalysed by very-long-chain enoyl-CoA reductase: Sc2 (136348580).
- Sphinganine <=> Sphinganine 1-phosphate. ATP + Sphinganine <=> ADP + Sphinganine 1-phosphate (R02976, EC 2.7.1.91). Catalysed by sphingosine kinase: 136344348.
- Sphinganine 1-phosphate <=> Ethanolamine phosphate. Sphinganine 1-phosphate <=> Ethanolamine phosphate + Hexadecanal (R02464, EC 4.1.2.27). Catalysed by sphinganine-1-phosphate aldolase: Sply.
- Ethanolamine phosphate <=> Acetaldehyde. Ethanolamine phosphate + H2O <=> Acetaldehyde + Ammonia + Orthophosphate (R00748, EC 4.2.3.2). Catalysed by ethanolamine-phosphate phospho-lyase: 136348940.
- Sphinganine <=> Dihydroceramide. Dihydroceramide + H2O <=> Fatty acid + Sphinganine (R06518, EC 3.5.1.23). Catalysed by neutral ceramidase: CDase.
- Sphinganine <=> Sphinganine 1-phosphate. Sphinganine 1-phosphate + H2O <=> Sphinganine + Orthophosphate (R06520, EC 3.1.3.4). Catalysed by phospholipid phosphatase: 136348118; sphingosine-1-phosphate phosphatase 1: 136348340.
- Phytosphingosine <=> Phytoceramide. Phytoceramide + H2O <=> Fatty acid + Phytosphingosine (R06528, EC 3.5.1.23). Catalysed by neutral ceramidase: CDase.
